Pathway: Viral life cycle - HIV-1 - Citrobacter sp. CFNIH10
KEGG pathway cir03250
Organism: Citrobacter sp. CFNIH10 (Prokaryotes > Bacteria > Enterobacteria > Citrobacter)
The steps and any description are KEGG's general ones. This genome's genes are matched to them by orthology.
Class: Genetic Information Processing > Information processing in viruses

Genes:
- C2U53_07490: peptidylprolyl isomerase A [K03767; EC 5.2.1.8]
